Glycine and Serine Metabolism in an organism or community that the file does not name
Subsystem of M_barkeri_model_iMG746_trimmed_nocaps (PhysiCelldFBA/pcdfba-release-runs), a genome-scale metabolic model of an organism or community that the file does not name. It holds 4 reactions and 6 genes.

1. phosphoglycerate dehydrogenase, EC 1.1.1.95
   3-Phospho-D-glycerate + Nicotinamide-adenine-dinucleotide → 3-Phosphohydroxypyruvate + H + Nicotinamide-adenine-dinucleotide--reduced  (cytoplasm)
   Genes: Mbar_A1431

2. phosphoserine transaminase, EC 2.6.1.52
   3-Phosphohydroxypyruvate + L-Glutamate → 2-Oxoglutarate + O-Phospho-L-serine  (cytoplasm)
   Genes: Mbar_A1294

3. phosphoserine phosphatase L serine, EC 3.1.3.3
   H2O + O-Phospho-L-serine → Phosphate + L-Serine  (cytoplasm)
   Genes: Mbar_A1093 or Mbar_A1094 or Mbar_A1590

4. glycine hydroxymethyltransferase
   L-Serine + 5-6-7-8-Tetrahydrofolate → Glycine + H2O + 5-10-Methylenetetrahydrofolate  (cytoplasm)
   Genes: Mbar_A2316